Biotin metabolism in Prosthecochloris aestuarii DSM 271
Subsystem of KBase model GCF_000020625.1, a genome-scale metabolic model of Prosthecochloris aestuarii DSM 271. It holds 3 reactions and 5 genes.
The model file names no subsystems; reactions are grouped by the subsystem or pathway that their identifiers have in BiGG, VMH, KEGG or MetaCyc, so a group may be only a fragment of its pathway.

- L-Alanine + H+ + Pimeloyl-CoA -> CoA + CO2 + 8-Amino-7-oxononanoate in the cytosol. 6-Carboxyhexanoyl-CoA:L-alanine C-carboxyhexanoyltransferase (decarboxylating) (EC 2.3.1.47), encoded by PAES_RS10895 and PAES_RS03340 and PAES_RS09815.
- S-Adenosyl-L-methionine + 8-Amino-7-oxononanoate <-> 7-8-Diaminononanoate + S-Adenosyl-4-methylthio-2-oxobutanoate in the cytosol. S-Adenosyl-L-methionine:8-amino-7-oxononanoate aminotransferase (EC 2.6.1.62), encoded by PAES_RS10875.
- ATP + CO2 + 7-8-Diaminononanoate -> ADP + Phosphate + 3 H+ + Dethiobiotin in the cytosol. 7,8-Diaminononanoate:carbon-dioxide cyclo-ligase (EC 6.3.3.3), encoded by PAES_RS10880.